One subsystem of AGORA 1.03 Campylobacter concisus 13826, a genome-scale metabolic model of Campylobacter concisus 13826: 7 reactions and 6 genes.

reaction | equation | compartment | EC | gene rule | PMID
Ferrochelatase, Cytosol | Fe2+ + Protoporphyrin → 2 H+ + Protoheme | cytosol | - | 6666666.58931.peg.1276 | -
glutamate-1-semialdehyde aminotransferase | L-Glutamate 1-semialdehyde ⇌ 5-Amino-4-oxopentanoate | cytosol | 5.4.3.8 | 6666666.58931.peg.644 | -
Porphobilinogen Synthase | 2 5-Amino-4-oxopentanoate → 2 H2O + H+ + Porphobilinogen | cytosol | 4.2.1.24 | 6666666.58931.peg.694 | -
Hydroxymethylbilane Synthase | H2O + 4 Porphobilinogen → Hydroxymethylbilane + 4 Ammonium | cytosol | 2.5.1.61, 4.3.1.8 | 6666666.58931.peg.883 | -
Uroporphyrinogen-Iii Synthase | Hydroxymethylbilane → H2O + Uroporphyrinogen III | cytosol | 4.2.1.75 | 6666666.58931.peg.1562 | -
Uroporphyrinogen Decarboxylase (Uroporphyrinogen Iii) | 4 H+ + Uroporphyrinogen III → 4 CO2 + Coproporphyrinogen III | cytosol | 4.1.1.37 | 6666666.58931.peg.1428 | -
uroporphyrinogen decarboxylase (uroporphyrinogen I) | UroporphyrinogenI + 4 H+ → 4 CO2 + Coproporphyrinogen I | cytosol | - | 6666666.58931.peg.1428 | -

Genes: 6666666.58931.peg.1276, 6666666.58931.peg.644, 6666666.58931.peg.883, 6666666.58931.peg.694, 6666666.58931.peg.1562, 6666666.58931.peg.1428

Subsystem: Heme synthesis